Beta-alanine metabolism in Bacillus cereus BAG1X1 1
Subsystem of AGORA2 Bacillus cereus BAG1X1 1, a genome-scale metabolic model of Bacillus cereus BAG1X1 1, version 2.01. It holds 10 reactions and 24 genes.

reaction | equation | compartment | EC | gene rule | PMID
3HPCOAHYD: 3-Hydroxyisobutyryl-Coenzyme A Hydrolase | 3-hydroxypropanoyl-CoA(4-) + H2O => 3-hydroxypropionate + CoA + H+ | cytosol | 3.1.2.4 | ICC_RS16005 | -
ABUTD: Aminobutyraldehyde Dehydrogenase | 4-Aminobutanal + H2O + NAD+ => 4-Aminobutanoate + 2 H+ + NADH | cytosol | 1.2.1.-, 1.2.1.19, 1.2.1.3 | (ICC_RS21045 or WP_016082401.1 or ICC_RS10010 or WP_016081268.1) or (ICC_RS08750 or ICC_RS15675 or WP_016081670.1 or WP_016080543.1) | -
ABUTR: 4-Aminobutyraldehyde:nad[c]+ oxidoreductase | 4-Aminobutanal + H2O + NADP+ <=> 4-Aminobutanoate + 2 H+ + NADPH | cytosol | 1.2.1.3 | WP_016081268.1 or ICC_RS21045 or WP_016082401.1 or ICC_RS10010 | -
ASP1DC: Aspartate 1-Decarboxylase | L-aspartate + H+ => beta-alanine + CO2 | cytosol | 4.1.1.11, 4.1.1.15 | 1053170.3.4080.peg | -
APATr: B-alanine-pyruvate aminotransferase | beta-alanine + Pyruvate <=> L-alanine + 3-oxopropanoate | cytosol | 2.6.1.18 | WP_016081777.1 or WP_016079704.1 | -
BAMHH: beta-Alanyl-N(pai)-methyl-L-histidine hydrolase | Anserine + H2O <=> 3-Methylhistidine + beta-alanine | cytosol | - | WP_016080092.1 or WP_016080315.1 or WP_016080506.1 | -
CEBALAOR: N-(D-1-carboxyethyl)-beta-alanine:NAD+ oxidoreductase(beta-alanine-forming) | beta-Alanopine + H2O + NAD+ <=> beta-alanine + H+ + NADH + Pyruvate | cytosol | - | WP_016081787.1 or ICC_RS16490 or ICC_RS27880 | -
NABALAAH: N-Acetyl-beta-alanine amidohydrolase | H2O + N-Acetyl-beta-alanine <=> Acetate + beta-alanine | cytosol | - | ICC_RS07390 or WP_016080400.1 | -
BACOAAL: beta-Alanyl-CoA cmmonia-lyase | beta-Alanyl-CoA <=> H+ + Ammonium + acryloyl-CoA(4-) | cytosol | - | WP_016080714.1 or ICC_RS04590 or ICC_RS10035 or WP_016080083.1 | -
BAMPPALDOX: Beta-Aminopropion Aldehyde:NAD+ Oxidoreductase | beta-Aminopropion aldehyde + H2O + NAD+ => beta-alanine + 2 H+ + NADH | cytosol | - | WP_016081268.1 or ICC_RS21045 or ICC_RS10010 or WP_016082401.1 | -